Aliivibrio_sp_A23_bc67_testmultiplegenomes (TheMEMOLab/SalmonMicrobialGenomeAtlas_SMGA), a genome-scale metabolic model of an organism or community that the file does not name: subsystems with one or two reactions

Butanoate metabolism
- (S)-3-hydroxybutanoyl-CoA(4-) ⇌ (R)-3-hydroxybutanoyl-CoA(4-) in the cytosol. (S)-3-Hydroxybutanoyl-coa[c] 3-epimerase, encoded by Aliivibrio_sp._A23_bc67__testmultiplegenomes.RAST.CDS.981 or Aliivibrio_sp._A23_bc67__testmultiplegenomes.RAST.CDS.223.
- crotonoyl-CoA(4-) + H+ + NADH ⇌ Butanoyl-CoA + NAD+ in the cytosol. acyl-CoA dehydrogenase (butanoyl-CoA) (EC 1.3.1.44, 1.3.1.9, 1.3.99.2), encoded by Aliivibrio_sp._A23_bc67__testmultiplegenomes.RAST.CDS.2129.

Aminobenzoate degradation
- 4-nitrophenyl phosphate(2-) + H2O → H+ + phosphate + 4-Hydroxynitrobenzene, p-Nitrophenol in the cytosol. 4-Nitrophenyl phosphate phosphohydrolase, encoded by Aliivibrio_sp._A23_bc67__testmultiplegenomes.RAST.CDS.1503.
- Benzamide + H2O → benzoate + Ammonium in the cytosol. Acylamide aminohydrolase, encoded by Aliivibrio_sp._A23_bc67__testmultiplegenomes.RAST.CDS.2668.

Phosphonate and phosphinate metabolism
- (2-Aminoethyl)phosphonate + Pyruvate → L-alanine + Phosphonoacetaldehyde in the cytosol. 2 aminoethylphosphonate pyruvate transaminase, encoded by Aliivibrio_sp._A23_bc67__testmultiplegenomes.RAST.CDS.4090.

Nucleotide sugar metabolism
- dTTP + D-Glucose 1-phosphate + H+ → dTDP-glucose(2-) + Diphosphate in the cytosol. Glucose-1-Phosphate Thymidylyltransferase (EC 2.7.7.24), encoded by Aliivibrio_sp._A23_bc67__testmultiplegenomes.RAST.CDS.96.
- dTDP-glucose(2-) → dTDP-4-dehydro-6-deoxy-alpha-D-glucose(2-) + H2O in the cytosol. DTDPglucose 4, 6-Dehydratase (EC 4.2.1.46), encoded by Aliivibrio_sp._A23_bc67__testmultiplegenomes.RAST.CDS.97.

Miscellaneous
- CO2 + H2O ⇌ H+ + Bicarbonate in the cytosol. Carboxylic Acid Dissociation, encoded by Aliivibrio_sp._A23_bc67__testmultiplegenomes.RAST.CDS.626 or Aliivibrio_sp._A23_bc67__testmultiplegenomes.RAST.CDS.1150.

Biosynthesis of siderophore group nonribosomal peptides
- H2O + Isochorismate → 2,3-Dihydro-2,3-dihydroxybenzoate + Pyruvate in the cytosol. isochorismatase (EC 3.3.2.1), encoded by Aliivibrio_sp._A23_bc67__testmultiplegenomes.RAST.CDS.3597.

Squalene and cholesterol synthesis
- Isopentenyl diphosphate ⇌ Dimethylallyl diphosphate in the cytosol. Isopentenyl-Diphosphate D-Isomerase (EC 5.3.3.2), encoded by Aliivibrio_sp._A23_bc67__testmultiplegenomes.RAST.CDS.2642 or Aliivibrio_sp._A23_bc67__testmultiplegenomes.RAST.CDS.3011.

Aminophosphonate metabolism
- H2O + Phosphonoacetaldehyde → Acetaldehyde + phosphate in the cytosol. phosphonoacetaldehyde hydrolase, encoded by Aliivibrio_sp._A23_bc67__testmultiplegenomes.RAST.CDS.4088.

Histone phosphorylation
- H+ + Protein N-pros-phosphohistidine + L-Sorbose ⇌ Protein histidine + L-Sorbose 1-phosphate in the cytosol. Protein-N(pai)-phosphohistidine:sugar N(pai)-phosphotransferase, encoded by Aliivibrio_sp._A23_bc67__testmultiplegenomes.RAST.CDS.3275.
- galactitol + Protein N-pros-phosphohistidine → Galactitol 1-phosphate + Protein histidine in the cytosol. Protein-N(pai)-phosphohistidine:sugar N(pai)-phosphotransferase, encoded by (Aliivibrio_sp._A23_bc67__testmultiplegenomes.RAST.CDS.3278 or Aliivibrio_sp._A23_bc67__testmultiplegenomes.RAST.CDS.3850) or (Aliivibrio_sp._A23_bc67__testmultiplegenomes.RAST.CDS.3389 or Aliivibrio_sp._A23_bc67__testmultiplegenomes.RAST.CDS.3852).

Others
- NADP+ + Protein dithiol ⇌ H+ + NADPH + Protein disulfide in the cytosol. NADPH protein-disulfide oxidoreductase, encoded by Aliivibrio_sp._A23_bc67__testmultiplegenomes.RAST.CDS.447.
- H2O + Peptide-L-methionine + Oxidized thioredoxin ⇌ Peptide-L-methionine (R)-S-oxide + Reduced thioredoxin in the cytosol. Peptide-methionine thioredoxin-disulfide S-oxidoreductase, encoded by Aliivibrio_sp._A23_bc67__testmultiplegenomes.RAST.CDS.2103 or Aliivibrio_sp._A23_bc67__testmultiplegenomes.RAST.CDS.3692 or Aliivibrio_sp._A23_bc67__testmultiplegenomes.RAST.CDS.3693.

Lipoate metabolism
- ATP + Lipoate ⇌ lipoyl-AMP(1-) + Diphosphate in the cytosol. RE1944 (EC 2.7.7.63, 6.3.1.20), encoded by Aliivibrio_sp._A23_bc67__testmultiplegenomes.RAST.CDS.1191.

Selenoamino acid metabolism
- ATP + H2O + selenomethionine → phosphate + Diphosphate + Se-Adenosylselenomethionine in the cytosol. Selenomethionine Adenosyltransferase (EC 2.5.1.6), encoded by Aliivibrio_sp._A23_bc67__testmultiplegenomes.RAST.CDS.98 or Aliivibrio_sp._A23_bc67__testmultiplegenomes.RAST.CDS.2606.